THZPSN3 (BioSystemsUM/BioISO): Glyoxylate Metabolism
Organism: Escherichia coli str. K-12 substr. MG1655
4 reactions and 4 genes.

reaction | equation | compartment | EC | gene rule | PMID
GLXCL: glyoxalate carboligase | 2 Glyoxylate + H+ => 2-Hydroxy-3-oxopropanoate + CO2 | cytoplasm | 4.1.1.47 | gcl [b0507] | -
GLYCK: glycerate kinase | ATP + (R)-Glycerate => 3-Phospho-D-glycerate + ADP + H+ | cytoplasm | 2.7.1.31 | glxK [b0514] | -
GLYCLTDx: Glycolate dehydrogenase (NAD) | Glyoxylate + H+ + NADH => Glycolate + NAD+ | cytoplasm | 1.1.1.26, 1.1.1.29, 1.1.1.79 | ghrB [b3553] or ghrA [b1033] | -
GLYCLTDy: Glycolate dehydrogenase (NADP) | Glyoxylate + H+ + NADPH => Glycolate + NADP+ | cytoplasm | 1.1.1.26 | ghrA [b1033] or ghrB [b3553] | -